Path2Models BMID000000140410: Xylene degradation
Organism: Persephonella marina (strain DSM 14350 / EX-H1)
4 reactions and 1 gene.
The model assigns no subsystems; reactions are grouped by the KEGG pathway of their KEGG reaction, so a group may be only a fragment of its pathway. Arrows are two-way because the pipeline did not curate directions.

1. 2-Hydroxy-5-methyl-cis,cis-muconate 2-Oxo-5-methyl-cis-muconate isomerase (MNXR30526_i), EC 5.3.2.-
   2-Hydroxy-5-methyl-cis,cis-muconate <-> 5-methyl-2-oxo-3-hexene-1,6-dioate  (intracellular)
   Genes: PERMA_0336

2. R05297 (MNXR55808_i), EC 4.2.1.132, 4.2.1.80
   2-Hydroxy-cis-hex-2,4-dienoate + H2O <-> 4-hydroxy-2-oxohexanoate  (intracellular)

3. R05298 (MNXR2998_i), EC 4.1.3.-, 4.1.3.39
   pyruvate + propanal <-> 4-hydroxy-2-oxohexanoate  (intracellular)

4. acetaldehyde:NAD+ oxidoreductase (CoA-acetylating) (MNXR353_i), EC 1.2.1.10
   H(+) + NADH(2-) + acetyl-CoA(4-) <-> CoA + acetaldehyde + NAD(+)  (intracellular)